Peptidoglycan biosynthesis in Rickettsia conorii (strain ATCC VR-613 / Malish 7)
Subsystem of Path2Models BMID000000140624, a genome-scale metabolic model of Rickettsia conorii (strain ATCC VR-613 / Malish 7). It holds 13 reactions and 9 genes.
The model assigns no subsystems; reactions are grouped by the KEGG pathway of their KEGG reaction, so a group may be only a fragment of its pathway. Arrows are two-way because the pipeline did not curate directions.

reaction | equation | compartment | EC | gene rule | PMID
MNXR5251_i: UDP-N-acetylmuramoyl-L-alanyl-D-glutamyl-meso-2,6-diaminoheptanedioate:D-alanyl-D-alanine ligase(ADP-forming) | H(+) + UDP-N-acetylmuramoyl-L-alanyl-D-glutamyl-6-carboxy-L-lysyl-D-alanyl-D-alanine + ADP + phosphate <-> UDP-N-acetylmuramoyl-L-alanyl-D-gamma-glutamyl-meso-2,6-diaminoheptanedioate(4-) + ATP + D-alanyl-D-alanine | intracellular | 6.3.2.10, 6.3.2.15 | RC_RS04540 | -
MNXR614_i: D-alanine:D-alanine ligase (ADP-forming) | H(+) + D-alanyl-D-alanine + ADP + phosphate <-> 2 D-alanine zwitterion + ATP | intracellular | 6.3.2.4 | RC_RS01700 | -
MNXR56012_i: UDP-N-acetylmuramoyl-L-alanyl-D-glutamyl-L-lysine:alanyl-D-alanine ligase (ADP-forming) | H(+) + ADP + UDP-N-acetyl-alpha-D-muramoyl-L-alanyl-gamma-D-glutamyl-L-lysyl-D-alanyl-D-alanine + phosphate <-> ATP + D-alanyl-D-alanine + UDP-N-acetylmuramoyl-L-alanyl-D-gamma-glutamyl-L-lysine(3-) | intracellular | 6.3.2.10 | RC_RS04540 | -
MNXR5186_i: UDP-N-acetylmuramoyl-L-alanyl-D-glutamate:(L)-meso-2,6-diaminoheptanedioate gamma-ligase (ADP-forming) | H(+) + UDP-N-acetylmuramoyl-L-alanyl-D-gamma-glutamyl-meso-2,6-diaminoheptanedioate(4-) + ADP + phosphate <-> ATP + meso-2,6-diaminopimelic acid dizwitterion + UDP-N-acetylmuramoyl-L-alanyl-D-glutamate(4-) | intracellular | 6.3.2.13 | RC_RS04545 | -
MNXR5205_i: UDP-N-acetylmuramoyl-L-alanine:D-glutamate ligase(ADP-forming) | H(+) + ADP + phosphate + UDP-N-acetylmuramoyl-L-alanyl-D-glutamate(4-) <-> UDP-N-acetylmuramoyl-L-alaninate(3-) + ATP + D-glutamate | intracellular | 6.3.2.9 | murD | -
MNXR55986_i: UDP-N-acetylmuramate:L-alanine ligase (ADP-forming) | H(+) + UDP-N-acetylmuramoyl-L-alaninate(3-) + ADP + phosphate <-> ATP + L-alanine zwitterion + UDP-N-acetyl-alpha-D-muramate | intracellular | 6.3.2.8 | murC | -
MNXR56251_i: UDP-N-acetylmuramate:NADP+ oxidoreductase | H(+) + NADH(2-) + UDP-N-acetyl-3-O-(1-carboxylatovinyl)-alpha-D-glucosamine <-> UDP-N-acetyl-alpha-D-muramate + NAD(+) | intracellular | 1.1.1.158 | murB | -
MNXR55988_i: UDP-N-acetylmuramate:NADP+ oxidoreductase | H(+) + UDP-N-acetyl-3-O-(1-carboxylatovinyl)-alpha-D-glucosamine + NADPH <-> NADP(+) + UDP-N-acetyl-alpha-D-muramate | intracellular | 1.1.1.158 | murB | -
MNXR55984_i: UDP-N-acetyl-D-glucosamine:N-acetyl-alpha-D-muramyl(oyl-L-Ala-gamma-D-Glu-L-Lys-D-Ala-D-Ala)-diphosphoundecaprenol 4-beta-N-acetylglucosaminlytransferase | H(+) + undecaprenyldiphosphonato-N-acetyl-(N-acetylglucosaminyl)muramoyl-L-alanyl-gamma-D-glutamyl-L-lysyl-D-alanyl-D-alanine + UDP <-> undecaprenyldiphosphonato-N-acetylmuramoyl-L-alanyl-D-gamma-glutamyl-L-lysyl-D-alanyl-D-alanine + UDP-N-acetyl-alpha-D-glucosamine(2-) | intracellular | 2.4.1.227 | murG | -
MNXR59903_i: UDPMurAc(oyl-L-Ala-D-gamma-Glu-L-Lys-D-Ala-D-Ala):undecaprenyl-phosphate phospho-N-acetylmuramoyl-pentapeptide-transferase | undecaprenyldiphosphonato-N-acetylmuramoyl-L-alanyl-D-gamma-glutamyl-L-lysyl-D-alanyl-D-alanine + UMP(2-) <-> UDP-N-acetyl-alpha-D-muramoyl-L-alanyl-gamma-D-glutamyl-L-lysyl-D-alanyl-D-alanine + ditrans,octacis-undecaprenyl phosphate | intracellular | 2.7.8.13 | mraY | -
MNXR36199_i: UDP-N-acetylmuramoyl-L-alanyl-gamma-D-glutamyl-meso-2,6-diaminopimeloyl-D-alanyl-D-alanine:undecaprenyl-phosphate phospho-N-acetylmuramoyl-pentapeptide-transferase | UDP-N-acetylmuramoyl-L-alanyl-D-glutamyl-6-carboxy-L-lysyl-D-alanyl-D-alanine + ditrans,octacis-undecaprenyl phosphate <-> N-acetylmuramoyl-L-alanyl-D-glutamyl-meso-2,6-diaminopimelyl-D-alanyl-D-alanine-diphosphoundecaprenol + UMP(2-) | intracellular | 2.7.8.13 | mraY | -
MNXR55985_i: UDP-N-acetyl-D-glucosamine:undecaprenyl-diphospho-N-acetylmuramoyl-L-alanyl-gamma-D-glutamyl-meso-2,6-diaminopimeloyl-D-alanyl-D-alanine 4-beta-N-acetylglucosaminlytransferase | H(+) + N-acetylmuramoyl-L-alanyl-D-glutamyl-meso-2,6-diaminopimelyl-D-alanyl-D-alanine-diphosphoundecaprenyl-N-acetylglucosamine + UDP <-> N-acetylmuramoyl-L-alanyl-D-glutamyl-meso-2,6-diaminopimelyl-D-alanyl-D-alanine-diphosphoundecaprenol + UDP-N-acetyl-alpha-D-glucosamine(2-) | intracellular | 2.4.1.227 | murG | -
MNXR55980_i: Phosphoenolpyruvate:UDP-N-acetyl-D-glucosamine 1-carboxyvinyl-transferase | UDP-N-acetyl-alpha-D-glucosamine(2-) + phosphoenolpyruvate <-> UDP-N-acetyl-3-O-(1-carboxylatovinyl)-alpha-D-glucosamine + phosphate | intracellular | 2.5.1.7 | murA | -

Genes: RC_RS04540, RC_RS04545, murC, murD, RC_RS01700, murA, murB, murG, mraY